HCT_15_Zielinski_2017_core (PhysiCelldFBA/dfba_sbml_models): Fatty acid elongation
Organism: Homo sapiens
4 reactions and 2 genes.
The model file names no subsystems; reactions are grouped by the subsystem or pathway that their identifiers have in BiGG, VMH, KEGG or MetaCyc, so a group may be only a fragment of its pathway.

1. palmitoyl-CoA desaturase (n-C16:0CoA -> n-C16:1CoA)
   H+ + Nicotinamide adenine dinucleotide - reduced + O2 + Palmitoyl-CoA (n-C16:0CoA) → 2 H2O + Hexadecenoyl-CoA (n-C16:1CoA) + Nicotinamide adenine dinucleotide  (cytosol)
   Genes: SCD

2. fatty-acyl-CoA synthase (n-C18:0CoA), EC 2.3.1.86
   3 H+ + Malonyl-CoA + 2 Nicotinamide adenine dinucleotide phosphate - reduced + Palmitoyl-CoA (n-C16:0CoA) → CO2 + Coenzyme A + H2O + 2 Nicotinamide adenine dinucleotide phosphate + Stearoyl-CoA (n-C18:0CoA)  (cytosol)
   Genes: FASN

3. stearoyl-CoA desaturase (n-C18:0CoA -> n-C18:1CoA)
   H+ + Nicotinamide adenine dinucleotide - reduced + O2 + Stearoyl-CoA (n-C18:0CoA) → 2 H2O + Nicotinamide adenine dinucleotide + Octadecenoyl-CoA (n-C18:1CoA)  (cytosol)
   Genes: SCD

4. b-ketoacyl synthetase (palmitate, n-C16:0), EC 2.3.1.41, 2.3.1.85
   Acetyl-CoA + 20 H+ + 7 Malonyl-CoA + 14 Nicotinamide adenine dinucleotide phosphate - reduced → 7 CO2 + 8 Coenzyme A + 6 H2O + Hexadecanoate (n-C16:0) + 14 Nicotinamide adenine dinucleotide phosphate  (cytosol)
   Genes: FASN

Genes: SCD, FASN